Nucleotides and nucleic acids in an organism or community that the file does not name
Subsystem of SRR9205709.asm1 (Gibbons-Lab/2021_microbiome_course_data), a genome-scale metabolic model of an organism or community that the file does not name. It holds 4 reactions and 3 genes.
The model file names no subsystems; reactions are grouped by the subsystem or pathway that their identifiers have in BiGG, VMH, KEGG or MetaCyc, so a group may be only a fragment of its pathway.

1. 3  nucleotidase  guanosine 3  phosphate, EC 3.1.3.6
   Guanosine 3 phosphate + H2O <=> Guanosine + Phosphate  (cytosol)
   Genes: k141_4_33
   Rhea 27862, 27863; KEGG R02148; MetaNetX MNXR94936

2. Deoxycytidine kinase, EC 2.7.1.145, 2.7.1.213, 2.7.1.74
   ATP + Deoxycytidine => ADP + DCMP + H+  (cytosol)
   Genes: k141_114_83
   Rhea 46040, 46041; KEGG R01666; MetaNetX MNXR95433

3. Phosphoribosylformylglycinamidine synthase, EC 6.3.5.3
   ATP + N2-Formyl-N1-(5-phospho-D-ribosyl)glycinamide + L-Glutamine + H2O => ADP + 2-(Formamido)-N1-(5-phospho-D-ribosyl)acetamidine + L-Glutamate + 2 H+ + Phosphate  (cytosol)
   Genes: k141_91_13
   Rhea 17129, 17130; MetaNetX MNXR138721

4. Uricase, EC 1.7.3.3
   2 H2O + O2 + Urate => Allantoin + CO2 + Hydrogen peroxide  (cytosol)
   Rhea 30651, 30652; MetaNetX MNXR105159

Genes: k141_4_33, k141_114_83, k141_91_13